A KEGG organism pathway
Organism: Methylobacterium sp. AMS5 (Prokaryotes > Bacteria > Alphaproteobacteria > Methylobacterium)
Projected from a reference pathway through KEGG orthologs, so not all of it need apply to this organism.

Reaction sequence 1
1) D-Fructose 6-phosphate => D-Glucosamine 6-phosphate. L-Glutamine + D-Fructose 6-phosphate <=> L-Glutamate + D-Glucosamine 6-phosphate (R00768, EC 2.6.1.16). Catalysed by glutamine---fructose-6-phosphate transaminase (isomerizing): Y590_20735, Y590_21625.
2) D-Glucosamine 6-phosphate <=> alpha-D-Glucosamine 1-phosphate. alpha-D-Glucosamine 1-phosphate <=> D-Glucosamine 6-phosphate (R02060, EC 5.4.2.10). Catalysed by phosphoglucosamine mutase: glmM (Y590_24725).
3) alpha-D-Glucosamine 1-phosphate => N-Acetyl-alpha-D-glucosamine 1-phosphate. Acetyl-CoA + alpha-D-Glucosamine 1-phosphate <=> CoA + N-Acetyl-alpha-D-glucosamine 1-phosphate (R05332, EC 2.3.1.157). Catalysed by bifunctional UDP-N-acetylglucosamine pyrophosphorylase / glucosamine-1-phosphate N-acetyltransferase: glmU (Y590_20730).
4) N-Acetyl-alpha-D-glucosamine 1-phosphate => UDP-N-acetyl-alpha-D-glucosamine. UTP + N-Acetyl-alpha-D-glucosamine 1-phosphate <=> Diphosphate + UDP-N-acetyl-alpha-D-glucosamine (R00416, EC 2.7.7.23). Catalysed by bifunctional UDP-N-acetylglucosamine pyrophosphorylase / glucosamine-1-phosphate N-acetyltransferase: glmU.
5) UDP-N-acetyl-alpha-D-glucosamine => UDP-N-acetyl-3-(1-carboxyvinyl)-D-glucosamine. Phosphoenolpyruvate + UDP-N-acetyl-alpha-D-glucosamine <=> UDP-N-acetyl-3-(1-carboxyvinyl)-D-glucosamine + Orthophosphate (R00660, EC 2.5.1.7). Catalysed by UDP-N-acetylglucosamine 1-carboxyvinyltransferase: Y590_09490.
6) UDP-N-acetyl-3-(1-carboxyvinyl)-D-glucosamine => UDP-N-acetylmuramate. UDP-N-acetylmuramate + NAD+ <=> UDP-N-acetyl-3-(1-carboxyvinyl)-D-glucosamine + NADH + H+ (R03191, EC 1.3.1.98). Catalysed by UDP-N-acetylmuramate dehydrogenase: Y590_14265. Alternatively: UDP-N-acetylmuramate + NADP+ <=> UDP-N-acetyl-3-(1-carboxyvinyl)-D-glucosamine + NADPH + H+ (R03192, EC 1.3.1.98). Catalysed by UDP-N-acetylmuramate dehydrogenase: Y590_14265.

Reaction sequence 2
1) alpha-D-Glucose => alpha-D-Glucose 6-phosphate. ATP + alpha-D-Glucose <=> ADP + alpha-D-Glucose 6-phosphate (R01786, EC 2.7.1.2). Catalysed by glucokinase: Y590_22410.
2) alpha-D-Glucose 6-phosphate <=> D-Glucose 1-phosphate. D-Glucose 1-phosphate <=> alpha-D-Glucose 6-phosphate (R00959, EC 5.4.2.2). Catalysed by phosphoglucomutase: Y590_13955; phosphomannomutase / phosphoglucomutase: Y590_20555.
3) D-Glucose 1-phosphate <=> UDP-glucose. UTP + D-Glucose 1-phosphate <=> Diphosphate + UDP-glucose (R00289, EC 2.7.7.9). Catalysed by UTP--glucose-1-phosphate uridylyltransferase: Y590_16005.

Reaction sequence 3
1) D-Fructose 6-phosphate <=> D-Mannose 6-phosphate. D-Mannose 6-phosphate <=> D-Fructose 6-phosphate (R00772, EC 5.3.1.8). Catalysed by mannose-1-phosphate guanylyltransferase / mannose-6-phosphate isomerase: Y590_20610, Y590_24495.
2) D-Mannose 6-phosphate <=> D-Mannose 1-phosphate (R01818, EC 5.4.2.8). Catalysed by phosphomannomutase / phosphoglucomutase: Y590_20555.
3) D-Mannose 1-phosphate <=> GDP-mannose. GTP + D-Mannose 1-phosphate <=> Diphosphate + GDP-mannose (R00885, EC 2.7.7.13). Catalysed by mannose-1-phosphate guanylyltransferase / mannose-6-phosphate isomerase: Y590_20610, Y590_24495.

Reaction sequence 4
1) UDP-glucose => UDP-glucuronate. UDP-glucose + H2O + 2 NAD+ <=> UDP-glucuronate + 2 NADH + 2 H+ (R00286, EC 1.1.1.22). Catalysed by UDPglucose 6-dehydrogenase: Y590_09060, Y590_14690.
2) UDP-glucuronate <=> UDP-D-galacturonate (R01385, EC 5.1.3.6). Catalysed by UDP-glucuronate 4-epimerase: Y590_14685.

Reaction sequence 5 (genes listed for only part of it)
1) 1,6-Anhydro-N-acetyl-beta-muramate => N-Acetylmuramic acid 6-phosphate. ATP + 1,6-Anhydro-N-acetyl-beta-muramate + H2O <=> ADP + N-Acetylmuramic acid 6-phosphate (R12755, EC 2.7.1.170). Catalysed by anhydro-N-acetylmuramic acid kinase: Y590_14485.
2) N-Acetylmuramic acid 6-phosphate => N-Acetylmuramate. Reaction R11785. No gene is listed for this step.
3) N-Acetylmuramate => N-Acetylmuramic acid alpha-1-phosphate. N-Acetylmuramate + ATP <=> N-Acetylmuramic acid alpha-1-phosphate + ADP (R11024, EC 2.7.1.221). Catalysed by N-acetylmuramate 1-kinase: Y590_22590.
4) N-Acetylmuramic acid alpha-1-phosphate => UDP-N-acetylmuramate. N-Acetylmuramic acid alpha-1-phosphate + UTP <=> UDP-N-acetylmuramate + Diphosphate (R11025, EC 2.7.7.99). Catalysed by N-acetyl-alpha-D-muramate 1-phosphate uridylyltransferase: Y590_22585.

Further reactions
- UDP-glucuronate => UDP-D-xylose. UDP-glucuronate <=> UDP-D-xylose + CO2 (R01384, EC 4.1.1.35). Catalysed by UDP-glucuronate decarboxylase: Y590_20600.
- UDP-glucose <=> UDP-alpha-D-galactose (R00291, EC 5.1.3.2). Catalysed by UDP-glucose 4-epimerase: Y590_02790, Y590_16000.
- N-Acetyl-D-glucosamine 6-phosphate => D-Glucosamine 6-phosphate. N-Acetyl-D-glucosamine 6-phosphate + H2O <=> D-Glucosamine 6-phosphate + Acetate (R02059, EC 3.5.1.25). Catalysed by N-acetylglucosamine-6-phosphate deacetylase: Y590_21620.
- N-Acetyl-D-glucosamine => N-Acetyl-alpha-D-glucosamine 1-phosphate. N-Acetyl-D-glucosamine + ATP <=> N-Acetyl-alpha-D-glucosamine 1-phosphate + ADP (R08968, EC 2.7.1.162, 2.7.1.-). Catalysed by N-acetylmuramate 1-kinase: Y590_22590.
- Chitobiose => N-Acetyl-D-glucosamine. Chitobiose + H2O <=> 2 N-Acetyl-D-glucosamine (R00022, EC 3.2.1.52). Catalysed by beta-N-acetylhexosaminidase: Y590_16680.
- N-Acetylmuramic acid 6-phosphate <=> N-Acetyl-D-glucosamine 6-phosphate. (R)-Lactate + N-Acetyl-D-glucosamine 6-phosphate <=> N-Acetylmuramic acid 6-phosphate + H2O (R08555, EC 4.2.1.126). Catalysed by N-acetylmuramic acid 6-phosphate etherase: Y590_21630.
- alpha-D-Glucose 6-phosphate <=> beta-D-Fructose 6-phosphate (R02740, EC 5.3.1.9). Catalysed by transaldolase / glucose-6-phosphate isomerase: Y590_22955.
- alpha-D-Glucose 6-phosphate <=> D-Fructose 6-phosphate (R13199, EC 5.3.1.9). Catalysed by transaldolase / glucose-6-phosphate isomerase: Y590_22955.
- D-Glucose 1-phosphate <=> CDP-glucose. CTP + D-Glucose 1-phosphate <=> Diphosphate + CDP-glucose (R00956, EC 2.7.7.33). Catalysed by glucose-1-phosphate cytidylyltransferase: Y590_03150.
- D-Glucose 1-phosphate => dTDP-glucose. dTTP + D-Glucose 1-phosphate <=> Diphosphate + dTDP-glucose (R02328, EC 2.7.7.24). Catalysed by glucose-1-phosphate thymidylyltransferase: Y590_11570.
- D-Mannose => D-Mannose 6-phosphate. Protein N(pi)-phospho-L-histidine + D-Mannose <=> Protein histidine + D-Mannose 6-phosphate (R02630, EC 2.7.1.191). Catalysed by mannose PTS system EIIA component: Y590_05220.
- GDP-mannose <=> GDP-L-galactose (R00889, EC 5.1.3.18). Catalysed by GDP-D-mannose 3', 5'-epimerase: Y590_20590.
- GDP-mannose <=> GDP-L-gulose (R07672, EC 5.1.3.18). Catalysed by GDP-D-mannose 3', 5'-epimerase: Y590_20590.
- D-Fructose => D-Fructose 6-phosphate. ATP + D-Fructose <=> ADP + D-Fructose 6-phosphate (R00760, EC 2.7.1.4). Catalysed by fructokinase: Y590_11195.

This pathway is Amino sugar and nucleotide sugar metabolism - Methylobacterium sp. AMS5.
KEGG pathway meta00520
Class: Metabolism > Glycan biosynthesis and metabolism

Modules complete in this genome
- UDP-Glc biosynthesis, Glc => UDP-Glc (M00549)
- UDP-GlcNAc biosynthesis, prokaryotes, Fru-6P => UDP-GlcNAc (M00909)
- UDP-MurNAc biosynthesis, Fru-6P => UDP-MurNAc (M00995)
- UDP-GlcA/GalA biosynthesis, UDP-Glc => UDP-GlcA => UDP-GalA (M00999)
- GDP-Man biosynthesis, Fru-6P => GDP-Man (M01000)
